One subsystem of Lactobacillus fermentum F-6 (Tjmoutinho/Lactobacillus), a genome-scale metabolic model of Limosilactobacillus fermentum: 16 reactions and 2 genes.
The model file names no subsystems; reactions are grouped by the subsystem or pathway that their identifiers have in BiGG, VMH, KEGG or MetaCyc, so a group may be only a fragment of its pathway.

1. L-Glutamate:tRNA(Glu) ligase (AMP-forming), EC 6.1.1.17, 6.1.1.24
   ATP + L-Glutamate + tRNA-Glu -> PPi + AMP + H+ + L-Glutamyl-tRNA-Glu  (cytosol)
   Genes: 767453_._3_._peg_._280

2. precorrin-8X methylmutase, EC 5.4.1.2, 5.4.99.60
   2 H+ + Cobalt-precorrin 8 <-> Cobyrinate  (cytosol)
   Genes: 767453_._3_._peg_._376

3. Precorrin 8X 11,12-methylmutase, EC 5.4.1.2, 5.4.99.61
   3 H+ + Precorrin 8 <-> Hydrogenobyrinate  (cytosol)
   Genes: 767453_._3_._peg_._376

4. Nicotinate-nucleotide:dimethylbenzimidazole phospho-D-ribosyltransferase, EC 2.4.2.21
   Nicotinate ribonucleotide + Dimethylbenzimidazole -> H+ + Niacin + alpha-Ribazole 5'-phosphate  (cytosol)

5. alpha-ribazole 5-phosphate phosphatase, EC 3.1.3.73
   H2O + alpha-Ribazole 5'-phosphate -> Phosphate + alpha-Ribazole  (cytosol)

6. Adenosylcobalamin 5'-phosphate synthase, EC 2.7.8.26
   alpha-Ribazole + Adenosylcobinamide-GDP -> H+ + GMP + Calomide  (cytosol)

7. ATP:cobinamide Cobeta-adenosyltransferase, EC 2.5.1.17
   ATP + H+ + Cobinamide -> Triphosphate + Adenosyl cobinamide  (cytosol)

8. rxn04413, EC 2.7.1.156
   GTP + Adenosyl cobinamide -> GDP + H+ + Adenosyl cobinamide phosphate  (cytosol)

9. Adenosyl cobinamide phosphate guanyltransferase, EC 2.7.7.62
   GTP + Adenosyl cobinamide phosphate -> PPi + H+ + Adenosylcobinamide-GDP  (cytosol)

10. protoheme ferro-lyase (protoporphyrin-forming), EC 4.99.1.1
   Heme + 2 H+ -> Protoporphyrin + Fe2+  (cytosol)

11. Protoporphyrinogen-IX:oxygen oxidoreductase, EC 1.3.3.4
   6 H2O + 2 Protoporphyrin -> 3 O2 + 2 ProtoporphyrinogenIX  (cytosol)

12. Coproporphyrinogen:oxygen oxidoreductase(decarboxylating), EC 1.3.3.3
   2 H2O + 2 CO2 + ProtoporphyrinogenIX -> O2 + 2 H+ + CoproporphyrinogenIII  (cytosol)

13. Uroporphyrinogen-III carboxy-lyase, EC 4.1.1.37
   4 CO2 + CoproporphyrinogenIII -> 4 H+ + UroporphyrinogenIII  (cytosol)

14. S-Adenosyl-L-methionine:uroporphyrin-III C-methyltransferase, EC 2.1.1.107
   2 S-Adenosyl-L-methionine + UroporphyrinogenIII -> 2 S-Adenosyl-homocysteine + H+ + Precorrin 2  (cytosol)

15. S-Adenosyl-L-methionine:uroporphyrin-III C-methyltransferase, EC 1.3.1.76
   NAD + Precorrin 2 -> NADH + 2 H+ + Sirohydrochlorin  (cytosol)

16. S-Adenosyl-L-methionine:uroporphyrin-III C-methyltransferase, EC 4.99.1.4
   Sirohydrochlorin + Fe2+ -> 2 H+ + Siroheme  (cytosol)

Subsystem: Porphyrin and chlorophyll metabolism